Pathway: Microbial metabolism in diverse environments - Citrobacter pasteurii (part 2 of 2)
KEGG pathway cpar01120
Organism: Citrobacter pasteurii (Prokaryotes > Bacteria > Enterobacteria > Citrobacter)
Genes are placed on KEGG's reference pathway by orthology. The organism may not use every step.

Further reactions
* Pyruvate <=> Acetyl-CoA. Pyruvate + CoA + NAD+ <=> Acetyl-CoA + CO2 + NADH + H+ (R00209, EC 1.2.1.104). Catalysed by pyruvate dehydrogenase E1 component: aceE (CUC49_00575); dihydrolipoyl dehydrogenase: lpdA (CUC49_00585); pyruvate dehydrogenase E2 component (dihydrolipoyllysine-residue acetyltransferase): aceF (CUC49_00580).
* Pyruvate <=> Acetyl-CoA. Acetyl-CoA + Formate <=> CoA + Pyruvate (R00212, EC 2.3.1.54). Catalysed by formate C-acetyltransferase: pflB (CUC49_04240), pflB (CUC49_16180).
* Succinate semialdehyde <=> Succinate. Succinate semialdehyde + NAD+ + H2O <=> Succinate + NADH + H+ (R00713, EC 1.2.1.16, 1.2.1.24). Catalysed by succinate-semialdehyde dehydrogenase / glutarate-semialdehyde dehydrogenase: gabD, CUC49_13730; succinate-semialdehyde dehydrogenase: CUC49_07780.
* Succinate semialdehyde <=> Succinate. Succinate semialdehyde + NADP+ + H2O <=> Succinate + NADPH + H+ (R00714, EC 1.2.1.16, 1.2.1.79). Catalysed by succinate-semialdehyde dehydrogenase / glutarate-semialdehyde dehydrogenase: gabD, CUC49_13730; succinate-semialdehyde dehydrogenase: CUC49_07780.
* (S)-3-Hydroxybutanoyl-CoA <=> Acetoacetyl-CoA. (S)-3-Hydroxybutanoyl-CoA + NADP+ <=> Acetoacetyl-CoA + NADPH + H+ (R01976, EC 1.1.1.157). Catalysed by 3-hydroxybutyryl-CoA dehydrogenase: CUC49_07920.
* L-Glutamate <=> L-Glutamine. 2 L-Glutamate + NADP+ <=> L-Glutamine + 2-Oxoglutarate + NADPH + H+ (R00114, EC 1.4.1.13). Catalysed by glutamate synthase (NADPH) large chain: CUC49_16715; glutamate synthase (NADPH) small chain: CUC49_16720.
* L-Glutamate <=> 2-Oxoglutarate. L-Glutamate + NAD+ + H2O <=> 2-Oxoglutarate + Ammonia + NADH + H+ (R00243, EC 1.4.1.3). Catalysed by glutamate dehydrogenase (NAD(P)+): CUC49_09290.
* 2-Oxoglutarate <=> Succinyl-CoA. 2-Oxoglutarate + CoA + NAD+ <=> Succinyl-CoA + CO2 + NADH + H+ (R08549, EC 1.2.1.105). Catalysed by 2-oxoglutarate dehydrogenase E1 component: CUC49_03335; dihydrolipoyl dehydrogenase: lpdA; 2-oxoglutarate dehydrogenase E2 component (dihydrolipoamide succinyltransferase): CUC49_03340.
* 4-Aminobutanoate <=> Succinate semialdehyde. 4-Aminobutanoate + 2-Oxoglutarate <=> Succinate semialdehyde + L-Glutamate (R01648, EC 2.6.1.19). Catalysed by 4-aminobutyrate aminotransferase: CUC49_06865; 4-aminobutyrate aminotransferase / (S)-3-amino-2-methylpropionate transaminase / 5-aminovalerate transaminase: CUC49_13735.
* L-Glutamate <=> L-Glutamyl-tRNA(Glu). tRNA(Glu) + L-Glutamate + ATP <=> L-Glutamyl-tRNA(Glu) + Diphosphate + AMP (R05578, EC 6.1.1.17). Catalysed by glutamyl-tRNA synthetase: CUC49_12370.
* L-Glutamyl-tRNA(Glu) <=> (S)-4-Amino-5-oxopentanoate. L-Glutamyl-tRNA(Glu) + NADPH + H+ <=> (S)-4-Amino-5-oxopentanoate + tRNA(Glu) + NADP+ (R04109, EC 1.2.1.70). Catalysed by glutamyl-tRNA reductase: CUC49_09185.
* (S)-4-Amino-5-oxopentanoate <=> 5-Aminolevulinate. 5-Aminolevulinate <=> (S)-4-Amino-5-oxopentanoate (R02272, EC 5.4.3.8). Catalysed by glutamate-1-semialdehyde 2,1-aminomutase: hemL (CUC49_00755).
* 5-Aminolevulinate <=> Porphobilinogen. 2 5-Aminolevulinate <=> Porphobilinogen + 2 H2O (R00036, EC 4.2.1.24). Catalysed by porphobilinogen synthase: CUC49_01570.
* Porphobilinogen <=> Hydroxymethylbilane. 4 Porphobilinogen + H2O <=> Hydroxymethylbilane + 4 Ammonia (R00084, EC 2.5.1.61). Catalysed by hydroxymethylbilane synthase: CUC49_19625.
* Hydroxymethylbilane <=> Uroporphyrinogen III. Hydroxymethylbilane <=> Uroporphyrinogen III + H2O (R03165, EC 4.2.1.75). Catalysed by uroporphyrinogen-III synthase: CUC49_19620.
* Uroporphyrinogen III <=> Precorrin 2. 2 S-Adenosyl-L-methionine + Uroporphyrinogen III <=> 2 S-Adenosyl-L-homocysteine + Precorrin 2 (R03194, EC 2.1.1.107). Catalysed by uroporphyrin-III C-methyltransferase / precorrin-2 dehydrogenase / sirohydrochlorin ferrochelatase: cobA (CUC49_17450); uroporphyrin-III C-methyltransferase: cobA (CUC49_03360); uroporphyrin-III C-methyltransferase: CUC49_19615.
* Precorrin 2 <=> Sirohydrochlorin. Precorrin 2 + NAD+ <=> Sirohydrochlorin + NADH + H+ (R03947, EC 1.3.1.76). Catalysed by uroporphyrin-III C-methyltransferase / precorrin-2 dehydrogenase / sirohydrochlorin ferrochelatase: cobA.
* Isocitrate <=> Glyoxylate. Isocitrate <=> Succinate + Glyoxylate (R00479, EC 4.1.3.1). Catalysed by isocitrate/methylisocitrate lyase: CUC49_20725.
* 3-Phospho-D-glycerate <=> 3-Phosphonooxypyruvate. 3-Phospho-D-glycerate + NAD+ <=> 3-Phosphonooxypyruvate + NADH + H+ (R01513, EC 1.1.1.95). Catalysed by D-3-phosphoglycerate dehydrogenase / 2-oxoglutarate reductase: CUC49_07745, CUC49_14960.
* Glycerone phosphate <=> Methylglyoxal. Glycerone phosphate <=> Methylglyoxal + Orthophosphate (R01016, EC 4.2.3.3). Catalysed by methylglyoxal synthase: mgsA (CUC49_04520).
* D-Ribose 5-phosphate <=> 5-Phospho-alpha-D-ribose 1-diphosphate. ATP + D-Ribose 5-phosphate <=> AMP + 5-Phospho-alpha-D-ribose 1-diphosphate (R01049, EC 2.7.6.1). Catalysed by ribose-phosphate pyrophosphokinase: CUC49_09200.
* L-Serine <=> O-Acetyl-L-serine. L-Serine + Acetyl-CoA <=> O-Acetyl-L-serine + CoA (R00586, EC 2.3.1.30). Catalysed by serine O-acetyltransferase: CUC49_18600.
* Hydrogen sulfide + O-Acetyl-L-serine <=> Acetate + L-Cysteine. O-Acetyl-L-serine + Hydrogen sulfide <=> L-Cysteine + Acetate (R00897, EC 2.5.1.47). Catalysed by cysteine synthase: cysK (CUC49_12445).
* L-Serine <=> 5,10-Methylenetetrahydromethanopterin. L-Serine + 5,6,7,8-Tetrahydromethanopterin <=> 5,10-Methylenetetrahydromethanopterin + Glycine + H2O (R09099, EC 2.1.2.1). Catalysed by glycine hydroxymethyltransferase: CUC49_13160.
* 2-Phospho-D-glycerate <=> 3-Phospho-D-glycerate (R01518, EC 5.4.2.11, 5.4.2.12). Catalysed by 2,3-bisphosphoglycerate-dependent phosphoglycerate mutase: CUC49_03540; 2,3-bisphosphoglycerate-independent phosphoglycerate mutase: CUC49_18625; 2,3-bisphosphoglycerate-dependent phosphoglycerate mutase: CUC49_22895.
* alpha-D-Glucose 6-phosphate <=> beta-D-Fructose 6-phosphate (R02740, EC 5.3.1.9). Catalysed by glucose-6-phosphate isomerase: CUC49_20855.
* 4-Hydroxybenzoate <=> Phenol. 4-Hydroxybenzoate <=> Phenol + CO2 (R01238, EC 4.1.1.61). Catalysed by vanillate/4-hydroxybenzoate decarboxylase subunit C: CUC49_14160; flavin prenyltransferase: CUC49_12050, CUC49_14165; vanillate/4-hydroxybenzoate decarboxylase subunit D: CUC49_14155.
* Formate <=> CO2. Formate + NAD+ <=> H+ + CO2 + NADH (R00519, EC 1.17.1.9). Catalysed by formate dehydrogenase major subunit: fdnG (CUC49_20055); formate dehydrogenase iron-sulfur subunit: fdxH (CUC49_20050); formate dehydrogenase subunit gamma: CUC49_20045.
* S-(Hydroxymethyl)glutathione <=> S-Formylglutathione. S-(Hydroxymethyl)glutathione + NAD+ <=> S-Formylglutathione + NADH + H+ (R06983, EC 1.1.1.284). Catalysed by S-(hydroxymethyl)glutathione dehydrogenase / alcohol dehydrogenase: CUC49_08380.
* D-Gluconic acid <=> 6-Phospho-D-gluconate. ATP + D-Gluconic acid <=> ADP + 6-Phospho-D-gluconate (R01737, EC 2.7.1.12). Catalysed by gluconokinase: CUC49_17710, idnK (CUC49_22270).
* D-Gluconic acid <=> 2-Keto-D-gluconic acid. D-Gluconic acid + NADP+ <=> 2-Keto-D-gluconic acid + NADPH + H+ (R01739, EC 1.1.1.215). Catalysed by glyoxylate/hydroxypyruvate/2-ketogluconate reductase: CUC49_18340.
* 2-Dehydro-3-deoxy-D-gluconate <=> (4S)-4,6-Dihydroxy-2,5-dioxohexanoate. 2-Dehydro-3-deoxy-D-gluconate + NAD+ <=> (4S)-4,6-Dihydroxy-2,5-dioxohexanoate + NADH + H+ (R01542, EC 1.1.1.127). Catalysed by 2-dehydro-3-deoxy-D-gluconate 5-dehydrogenase: kduD (CUC49_06410), kduD (CUC49_14685).
* L-Aspartate 4-semialdehyde <=> (2S,4S)-4-Hydroxy-2,3,4,5-tetrahydrodipicolinate. L-Aspartate 4-semialdehyde + Pyruvate <=> (2S,4S)-4-Hydroxy-2,3,4,5-tetrahydrodipicolinate + H2O (R10147, EC 4.3.3.7). Catalysed by 4-hydroxy-tetrahydrodipicolinate synthase: CUC49_07750, CUC49_12715.
* 3-Hydroxypimeloyl-CoA <=> 3-Oxopimeloyl-CoA. 3-Hydroxypimeloyl-CoA + NAD+ <=> 3-Oxopimeloyl-CoA + NADH + H+ (R05305, EC 1.1.1.35). Catalysed by 3-hydroxyacyl-CoA dehydrogenase / enoyl-CoA hydratase / 3-hydroxybutyryl-CoA epimerase: fadJ; 3-hydroxyacyl-CoA dehydrogenase / enoyl-CoA hydratase / 3-hydroxybutyryl-CoA epimerase / enoyl-CoA isomerase: fadB.
* 3-Oxopimeloyl-CoA <=> Glutaryl-CoA. 3-Oxopimeloyl-CoA + CoA <=> Glutaryl-CoA + Acetyl-CoA (R05586, EC 2.3.1.16). Catalysed by acetyl-CoA acyltransferase: fadI, fadA.
* Urea <=> HCO3- + Ammonia. Urea + 2 H2O <=> HCO3- + 2 Ammonia (R13420, EC 3.5.1.5). Catalysed by urease subunit alpha: ureC (CUC49_15850); urease subunit beta: CUC49_15845; urease subunit gamma: CUC49_15840.
* Ammonia <=> L-Glutamine. ATP + L-Glutamate + Ammonia <=> ADP + Orthophosphate + L-Glutamine (R00253, EC 6.3.1.2). Catalysed by glutamine synthetase: glnA (CUC49_19930).
* Dimethyl sulfide <=> Dimethyl sulfoxide. Dimethyl sulfide + Menaquinone + H2O <=> Dimethyl sulfoxide + Menaquinol (R09501, EC 1.8.5.3). Catalysed by anaerobic dimethyl sulfoxide reductase subunit A: CUC49_04210; anaerobic dimethyl sulfoxide reductase subunit B: dmsB (CUC49_04215), dmsB (CUC49_07580); anaerobic dimethyl sulfoxide reductase subunit C: CUC49_04220.
* 3'-Phosphoadenylyl sulfate <=> Adenylyl sulfate. 3'-Phosphoadenylyl sulfate + H2O <=> Adenylyl sulfate + Orthophosphate (R00508, EC 3.1.3.7). Catalysed by 3'(2'), 5'-bisphosphate nucleotidase: CUC49_21920.
* O-Succinyl-L-homoserine + Hydrogen sulfide <=> L-Homocysteine + Succinate (R01288, EC 2.5.1.48). Catalysed by cystathionine gamma-synthase: CUC49_20335.
* Thiosulfate <=> Sulfite. Thiosulfate + Cyanide ion <=> Sulfite + Thiocyanate (R01931, EC 2.8.1.1). Catalysed by thiosulfate/3-mercaptopyruvate sulfurtransferase: CUC49_12990; thiosulfate sulfurtransferase: CUC49_17640; thiosulfate sulfurtransferase: CUC49_08680.
* Thiosulfate <=> Hydrogen sulfide. Thiosulfate + Menaquinol <=> Sulfite + Hydrogen sulfide + Menaquinone (R10149, EC 1.8.5.5). Catalysed by thiosulfate reductase / polysulfide reductase chain A: CUC49_05300; thiosulfate reductase electron transport protein: phsB (CUC49_05305); thiosulfate reductase cytochrome b subunit: CUC49_05310, CUC49_06775.
* Thiosulfate <=> Tetrathionate. Tetrathionate + 2 e- <=> 2 Thiosulfate (R10150). Catalysed by tetrathionate reductase subunit A: CUC49_06725; tetrathionate reductase subunit B: CUC49_06735; tetrathionate reductase subunit C: CUC49_06730.
* Carbamoyl phosphate <=> Ammonia + CO2. ATP + Ammonia + HCO3- <=> ADP + Carbamoyl phosphate + H2O (R00150, EC 2.7.2.2). Catalysed by carbamate kinase: CUC49_14730, arcC (CUC49_22170).
* D-Glucose 1-phosphate <=> UDP-glucose. UTP + D-Glucose 1-phosphate <=> Diphosphate + UDP-glucose (R00289, EC 2.7.7.9). Catalysed by UTP--glucose-1-phosphate uridylyltransferase: CUC49_05200, galU (CUC49_09040).
* UDP-glucose <=> UDP-glucuronate. UDP-glucose + H2O + 2 NAD+ <=> UDP-glucuronate + 2 NADH + 2 H+ (R00286, EC 1.1.1.22). Catalysed by UDPglucose 6-dehydrogenase: CUC49_05220.
* O-Phospho-L-serine <=> L-Serine. O-Phospho-L-serine + H2O <=> L-Serine + Orthophosphate (R00582, EC 3.1.3.3). Catalysed by phosphoserine phosphatase: serB (CUC49_22855).
* (R)-Lactate <=> Pyruvate. (R)-Lactate + NAD+ <=> Pyruvate + NADH + H+ (R00704, EC 1.1.1.28). Catalysed by D-lactate dehydrogenase (quinone): CUC49_11160; D-lactate dehydrogenase: CUC49_08465.
* Ethanol <=> Acetaldehyde. Ethanol + NADP+ <=> Acetaldehyde + NADPH + H+ (R00746, EC 1.1.1.2). Catalysed by alcohol/geraniol dehydrogenase (NADP+): CUC49_22275.
* Ethanol <=> Acetaldehyde. Ethanol + NAD+ <=> Acetaldehyde + NADH + H+ (R00754, EC 1.1.1.1). Catalysed by S-(hydroxymethyl)glutathione dehydrogenase / alcohol dehydrogenase: CUC49_08380; alcohol dehydrogenase: CUC49_12580; acetaldehyde dehydrogenase / alcohol dehydrogenase: CUC49_09025; alcohol dehydrogenase: CUC49_18515, fucO (CUC49_20090).
* D-Fructose 1-phosphate <=> Glycerone phosphate. D-Fructose 1-phosphate <=> Glycerone phosphate + D-Glyceraldehyde (R02568, EC 4.1.2.13). Catalysed by fructose-bisphosphate aldolase, class II: CUC49_15020, CUC49_18835, CUC49_18840, CUC49_21170; fructose-bisphosphate aldolase, class I: CUC49_11035.
* D-Glucose 1-phosphate <=> alpha-D-Glucose. D-Glucose 1-phosphate + H2O <=> alpha-D-Glucose + Orthophosphate (R00947, EC 3.1.3.10). Catalysed by glucose-1-phosphatase: CUC49_04830; glucose-1-phosphatase: CUC49_19995.
* alpha-D-Glucose <=> beta-D-Glucose (R01602, EC 5.1.3.3). Catalysed by aldose 1-epimerase: galM (CUC49_03550), CUC49_13110.
* beta-D-Glucose <=> beta-D-Glucose 6-phosphate. ATP + beta-D-Glucose <=> ADP + beta-D-Glucose 6-phosphate (R01600, EC 2.7.1.2). Catalysed by glucokinase: CUC49_12290.
* alpha-D-Glucose <=> alpha-D-Glucose 6-phosphate. ATP + alpha-D-Glucose <=> ADP + alpha-D-Glucose 6-phosphate (R01786, EC 2.7.1.2). Catalysed by glucokinase: CUC49_12290.
* D-Glucose 1-phosphate <=> alpha-D-Glucose 6-phosphate (R00959, EC 5.4.2.2). Catalysed by phosphoglucomutase: CUC49_03200.
* Butanal <=> Butanoyl-CoA. Butanal + CoA + NAD+ <=> Butanoyl-CoA + NADH + H+ (R01172, EC 1.2.1.10). Catalysed by acetaldehyde dehydrogenase / alcohol dehydrogenase: CUC49_09025; acetaldehyde dehydrogenase: CUC49_01490.
* Benzoyl phosphate <=> Benzoate. Benzoyl phosphate + H2O <=> Benzoate + Orthophosphate (R01421, EC 3.6.1.7). Catalysed by acylphosphatase: CUC49_04545.
* D-Glucuronate <=> D-Fructuronate (R01482, EC 5.3.1.12). Catalysed by glucuronate isomerase: CUC49_16085.
* Pyridoxamine <=> Pyridoxal. Pyridoxamine + H2O + Oxygen <=> Pyridoxal + Ammonia + Hydrogen peroxide (R01710, EC 1.4.3.5). Catalysed by pyridoxamine 5'-phosphate oxidase: pdxH (CUC49_07275).
* Pyridoxine <=> Pyridoxal. Pyridoxine + Oxygen <=> Pyridoxal + Hydrogen peroxide (R01711, EC 1.4.3.5). Catalysed by pyridoxamine 5'-phosphate oxidase: pdxH.
* L-Homoserine <=> O-Phospho-L-homoserine. ATP + L-Homoserine <=> ADP + O-Phospho-L-homoserine (R01771, EC 2.7.1.39). Catalysed by homoserine kinase: CUC49_00015.
* O-Phospho-L-homoserine <=> L-Threonine. O-Phospho-L-homoserine + H2O <=> L-Threonine + Orthophosphate (R01466, EC 4.2.3.1). Catalysed by threonine synthase: CUC49_00020.
* L-Threonine <=> Glycine. L-Threonine <=> Glycine + Acetaldehyde (R00751, EC 4.1.2.48). Catalysed by threonine aldolase: CUC49_04955.
* L-Homoserine <=> L-Aspartate 4-semialdehyde. L-Homoserine + NAD+ <=> L-Aspartate 4-semialdehyde + NADH + H+ (R01773, EC 1.1.1.3). Catalysed by bifunctional aspartokinase / homoserine dehydrogenase 1: CUC49_00010; bifunctional aspartokinase / homoserine dehydrogenase 2: metL.
* L-Homoserine <=> L-Aspartate 4-semialdehyde. L-Homoserine + NADP+ <=> L-Aspartate 4-semialdehyde + NADPH + H+ (R01775, EC 1.1.1.3). Catalysed by bifunctional aspartokinase / homoserine dehydrogenase 1: CUC49_00010; bifunctional aspartokinase / homoserine dehydrogenase 2: metL.
* L-Homoserine <=> O-Succinyl-L-homoserine. Succinyl-CoA + L-Homoserine <=> CoA + O-Succinyl-L-homoserine (R01777, EC 2.3.1.46). Catalysed by homoserine O-succinyltransferase/O-acetyltransferase: CUC49_20715.
* Pectin <=> Pectate. Pectin + n H2O <=> n Methanol + Pectate (R02362, EC 3.1.1.11). Catalysed by pectinesterase: CUC49_03625.
* L-Rhamnose <=> L-Rhamnulose (R02437, EC 5.3.1.14). Catalysed by L-rhamnose isomerase: rhaA (CUC49_20100).
* L-Rhamnulose <=> L-Rhamnulose 1-phosphate. ATP + L-Rhamnulose <=> ADP + L-Rhamnulose 1-phosphate (R03014, EC 2.7.1.5). Catalysed by rhamnulokinase: CUC49_20105.
* L-Rhamnulose 1-phosphate <=> (S)-Lactaldehyde + Glycerone phosphate. L-Rhamnulose 1-phosphate <=> Glycerone phosphate + (S)-Lactaldehyde (R02263, EC 4.1.2.19). Catalysed by rhamnulose-1-phosphate aldolase: CUC49_20095.
* (S)-Lactaldehyde <=> (S)-Lactate. (S)-Lactaldehyde + NAD+ + H2O <=> (S)-Lactate + NADH + H+ (R01446, EC 1.2.1.22). Catalysed by lactaldehyde dehydrogenase / glycolaldehyde dehydrogenase: CUC49_08420.
* D-Mannonate <=> D-Fructuronate. D-Mannonate + NAD+ <=> D-Fructuronate + NADH + H+ (R02454, EC 1.1.1.57). Catalysed by fructuronate reductase: CUC49_07630, CUC49_18055, CUC49_22485.
* Trimethylamine N-oxide <=> Trimethylamine. Trimethylamine + 2 Ferricytochrome c + H2O <=> Trimethylamine N-oxide + 2 Ferrocytochrome c + 2 H+ (R02560, EC 1.7.2.3). Catalysed by trimethylamine-N-oxide reductase (cytochrome c): CUC49_11385.
* N-Succinyl-LL-2,6-diaminoheptanedioate <=> LL-2,6-Diaminoheptanedioate. N-Succinyl-LL-2,6-diaminoheptanedioate + H2O <=> Succinate + LL-2,6-Diaminoheptanedioate (R02734, EC 3.5.1.18). Catalysed by succinyl-diaminopimelate desuccinylase: CUC49_12680.
* LL-2,6-Diaminoheptanedioate <=> meso-2,6-Diaminoheptanedioate (R02735, EC 5.1.1.7). Catalysed by diaminopimelate epimerase: CUC49_19645.
* meso-2,6-Diaminoheptanedioate <=> L-Lysine. meso-2,6-Diaminoheptanedioate <=> L-Lysine + CO2 (R00451, EC 4.1.1.20). Catalysed by diaminopimelate decarboxylase: CUC49_14655.
* L-Fucose <=> L-Fuculose (R03163, EC 5.3.1.25, 5.3.1.3). Catalysed by L-fucose/D-arabinose isomerase: fucI (CUC49_14455).
* L-Fuculose <=> L-Fuculose 1-phosphate. ATP + L-Fuculose <=> ADP + L-Fuculose 1-phosphate (R03241, EC 2.7.1.51). Catalysed by L-fuculokinase: CUC49_14460.
* L-Fuculose 1-phosphate <=> (S)-Lactaldehyde + Glycerone phosphate. L-Fuculose 1-phosphate <=> Glycerone phosphate + (S)-Lactaldehyde (R02262, EC 4.1.2.17). Catalysed by L-fuculose-phosphate aldolase: fucA (CUC49_14425).
* D-Fructose <=> D-Fructose 1-phosphate. Protein N(pi)-phospho-L-histidine + D-Fructose <=> Protein histidine + D-Fructose 1-phosphate (R03232, EC 2.7.1.202). Catalysed by fructose PTS system EIIA component: CUC49_18855; fructose PTS system EIIB component: CUC49_18850; fructose PTS system EIIBC or EIIC component: CUC49_11350, CUC49_18845.
* 2-Carboxy-2,5-dihydro-5-oxofuran-2-acetate <=> 3-Carboxy-cis,cis-muconate (R03307, EC 5.5.1.2). Catalysed by 3-carboxy-cis,cis-muconate cycloisomerase: CUC49_03795.
* 2-Carboxy-2,5-dihydro-5-oxofuran-2-acetate <=> 2-Oxo-2,3-dihydrofuran-5-acetate. 2-Carboxy-2,5-dihydro-5-oxofuran-2-acetate <=> 2-Oxo-2,3-dihydrofuran-5-acetate + CO2 (R03470, EC 4.1.1.44). Catalysed by 4-carboxymuconolactone decarboxylase: CUC49_08595, CUC49_20355.
* Geraniol <=> Geranial. Geraniol + NADP+ <=> Geranial + NADPH + H+ (R03581, EC 1.1.1.183). Catalysed by alcohol/geraniol dehydrogenase (NADP+): CUC49_22275.
* 7-Methyl-3-oxo-6-octenoyl-CoA <=> 5-Methylhex-4-enoyl-CoA + Acetyl-CoA. 7-Methyl-3-oxo-6-octenoyl-CoA + CoA <=> 5-Methylhex-4-enoyl-CoA + Acetyl-CoA (R08091, EC 2.3.1.16). Catalysed by acetyl-CoA acyltransferase: fadI, fadA.
* (2E)-5-Methylhexa-2,4-dienoyl-CoA <=> 3-Hydroxy-5-methylhex-4-enoyl-CoA. (2E)-5-Methylhexa-2,4-dienoyl-CoA + H2O <=> 3-Hydroxy-5-methylhex-4-enoyl-CoA (R08093, EC 4.2.1.17). Catalysed by 3-hydroxyacyl-CoA dehydrogenase / enoyl-CoA hydratase / 3-hydroxybutyryl-CoA epimerase: fadJ; 3-hydroxyacyl-CoA dehydrogenase / enoyl-CoA hydratase / 3-hydroxybutyryl-CoA epimerase / enoyl-CoA isomerase: fadB.
* 3-Hydroxy-5-methylhex-4-enoyl-CoA <=> 5-Methyl-3-oxo-4-hexenoyl-CoA. 3-Hydroxy-5-methylhex-4-enoyl-CoA + NAD+ <=> 5-Methyl-3-oxo-4-hexenoyl-CoA + NADH + H+ (R08094, EC 1.1.1.35). Catalysed by 3-hydroxyacyl-CoA dehydrogenase / enoyl-CoA hydratase / 3-hydroxybutyryl-CoA epimerase: fadJ; 3-hydroxyacyl-CoA dehydrogenase / enoyl-CoA hydratase / 3-hydroxybutyryl-CoA epimerase / enoyl-CoA isomerase: fadB.
* 5-Methyl-3-oxo-4-hexenoyl-CoA <=> 3-Methylcrotonyl-CoA. 5-Methyl-3-oxo-4-hexenoyl-CoA + CoA <=> 3-Methylcrotonyl-CoA + Acetyl-CoA (R08095, EC 2.3.1.16). Catalysed by acetyl-CoA acyltransferase: fadI, fadA.
* O-Phospho-L-serine <=> 3-Phosphonooxypyruvate. O-Phospho-L-serine + 2-Oxoglutarate <=> 3-Phosphonooxypyruvate + L-Glutamate (R04173, EC 2.6.1.52). Catalysed by phosphoserine aminotransferase: CUC49_04255.
* 2,3,4,5-Tetrahydrodipicolinate <=> (2S,4S)-4-Hydroxy-2,3,4,5-tetrahydrodipicolinate. 2,3,4,5-Tetrahydrodipicolinate + NAD+ + H2O <=> (2S,4S)-4-Hydroxy-2,3,4,5-tetrahydrodipicolinate + NADH + H+ (R04198, EC 1.17.1.8). Catalysed by 4-hydroxy-tetrahydrodipicolinate reductase: CUC49_00150.
* 2,3,4,5-Tetrahydrodipicolinate <=> (2S,4S)-4-Hydroxy-2,3,4,5-tetrahydrodipicolinate. 2,3,4,5-Tetrahydrodipicolinate + NADP+ + H2O <=> (2S,4S)-4-Hydroxy-2,3,4,5-tetrahydrodipicolinate + NADPH + H+ (R04199, EC 1.17.1.8). Catalysed by 4-hydroxy-tetrahydrodipicolinate reductase: CUC49_00150.
* Protoanemonin <=> cis-Acetylacrylate. Protoanemonin + H2O <=> cis-Acetylacrylate (R05510, EC 3.1.1.45). Catalysed by carboxymethylenebutenolidase: CUC49_19730.
* 2,3,4,5-Tetrahydrodipicolinate <=> N-Succinyl-2-L-amino-6-oxoheptanedioate. Succinyl-CoA + 2,3,4,5-Tetrahydrodipicolinate + H2O <=> CoA + N-Succinyl-2-L-amino-6-oxoheptanedioate (R04365, EC 2.3.1.117). Catalysed by 2,3,4,5-tetrahydropyridine-2,6-dicarboxylate N-succinyltransferase: dapD (CUC49_00810).
* N-Succinyl-LL-2,6-diaminoheptanedioate <=> N-Succinyl-2-L-amino-6-oxoheptanedioate. N-Succinyl-LL-2,6-diaminoheptanedioate + 2-Oxoglutarate <=> N-Succinyl-2-L-amino-6-oxoheptanedioate + L-Glutamate (R04475, EC 2.6.1.17). Catalysed by acetylornithine/N-succinyldiaminopimelate aminotransferase: CUC49_17405.
* cis-4-Carboxymethylenebut-2-en-4-olide <=> 2-Maleylacetate. cis-4-Carboxymethylenebut-2-en-4-olide + H2O <=> 2-Maleylacetate (R03893, EC 3.1.1.45). Catalysed by carboxymethylenebutenolidase: CUC49_19730.
* trans-3-Chloro-2-propene-1-ol <=> trans-3-Chloroallyl aldehyde. trans-3-Chloro-2-propene-1-ol + NAD+ <=> trans-3-Chloroallyl aldehyde + NADH + H+ (R05233, EC 1.1.1.1). Catalysed by S-(hydroxymethyl)glutathione dehydrogenase / alcohol dehydrogenase: CUC49_08380; acetaldehyde dehydrogenase / alcohol dehydrogenase: CUC49_09025; alcohol dehydrogenase: CUC49_18515, fucO.
* cis-3-Chloro-2-propene-1-ol <=> cis-3-Chloroallyl aldehyde. cis-3-Chloro-2-propene-1-ol + NAD+ <=> cis-3-Chloroallyl aldehyde + NADH + H+ (R05234, EC 1.1.1.1). Catalysed by S-(hydroxymethyl)glutathione dehydrogenase / alcohol dehydrogenase: CUC49_08380; acetaldehyde dehydrogenase / alcohol dehydrogenase: CUC49_09025; alcohol dehydrogenase: CUC49_18515, fucO.
* Benzoylacetyl-CoA <=> Benzoyl-CoA. Benzoylacetyl-CoA + CoA <=> Benzoyl-CoA + Acetyl-CoA (R05506, EC 2.3.1.16). Catalysed by acetyl-CoA acyltransferase: fadI, fadA.
* 3-(2,3-Dihydroxyphenyl)propanoate <=> 2-Hydroxy-6-oxonona-2,4-diene-1,9-dioate. 3-(2,3-Dihydroxyphenyl)propanoate + Oxygen <=> 2-Hydroxy-6-oxonona-2,4-diene-1,9-dioate (R04376, EC 1.13.11.16). Catalysed by 2,3-dihydroxyphenylpropionate 1,2-dioxygenase: mhpB.
* 3-(3-Hydroxyphenyl)propanoic acid <=> 3-(2,3-Dihydroxyphenyl)propanoate. 3-(3-Hydroxyphenyl)propanoic acid + Oxygen + NADH + H+ <=> 3-(2,3-Dihydroxyphenyl)propanoate + H2O + NAD+ (R06786, EC 1.14.13.127). Catalysed by 3-(3-hydroxy-phenyl)propionate hydroxylase: mhpA.
* Phenylpropanoate <=> cis-3-(Carboxy-ethyl)-3,5-cyclo-hexadiene-1,2-diol. Phenylpropanoate + Oxygen + NADH + H+ <=> cis-3-(Carboxy-ethyl)-3,5-cyclo-hexadiene-1,2-diol + NAD+ (R06782, EC 1.14.12.19). Catalysed by 3-phenylpropionate/trans-cinnamate dioxygenase ferredoxin reductase component: CUC49_13155; 3-phenylpropionate/trans-cinnamate dioxygenase subunit alpha: CUC49_13135; 3-phenylpropionate/trans-cinnamate dioxygenase subunit beta: CUC49_13140; 3-phenylpropionate/trans-cinnamate dioxygenase ferredoxin component: CUC49_13145.
* cis-3-(Carboxy-ethyl)-3,5-cyclo-hexadiene-1,2-diol <=> 3-(2,3-Dihydroxyphenyl)propanoate. cis-3-(Carboxy-ethyl)-3,5-cyclo-hexadiene-1,2-diol + NAD+ <=> 3-(2,3-Dihydroxyphenyl)propanoate + NADH + H+ (R06784, EC 1.3.1.87). Catalysed by 2,3-dihydroxy-2,3-dihydrophenylpropionate dehydrogenase: CUC49_13150.
* cis-2-Chloro-4-carboxymethylenebut-2-en-1,4-olide <=> 2-Chloromaleylacetate. cis-2-Chloro-4-carboxymethylenebut-2-en-1,4-olide + H2O <=> 2-Chloromaleylacetate (R05511, EC 3.1.1.45). Catalysed by carboxymethylenebutenolidase: CUC49_19730.
* trans-4-Carboxymethylenebut-2-en-4-olide <=> 2-Maleylacetate. trans-4-Carboxymethylenebut-2-en-4-olide + H2O <=> 2-Maleylacetate (R06838, EC 3.1.1.45). Catalysed by carboxymethylenebutenolidase: CUC49_19730.
* D-Mannonate <=> 2-Dehydro-3-deoxy-D-gluconate. D-Mannonate <=> 2-Dehydro-3-deoxy-D-gluconate + H2O (R05606, EC 4.2.1.8). Catalysed by mannonate dehydratase: uxuA (CUC49_11400), uxuA (CUC49_18050), uxuA (CUC49_22480); mannonate dehydratase: CUC49_07615.
* 2,5-Dichloro-carboxymethylenebut-2-en-4-olide <=> 2,5-Dichloro-4-oxohex-2-enedioate. 2,5-Dichloro-carboxymethylenebut-2-en-4-olide + H2O <=> 2,5-Dichloro-4-oxohex-2-enedioate (R06835, EC 3.1.1.45). Catalysed by carboxymethylenebutenolidase: CUC49_19730.
* 1-Hydroxymethylnaphthalene <=> 1-Naphthaldehyde. 1-Hydroxymethylnaphthalene + NAD+ <=> 1-Naphthaldehyde + NADH + H+ (R06917, EC 1.1.1.1). Catalysed by S-(hydroxymethyl)glutathione dehydrogenase / alcohol dehydrogenase: CUC49_08380; acetaldehyde dehydrogenase / alcohol dehydrogenase: CUC49_09025; alcohol dehydrogenase: CUC49_18515, fucO.
* (2-Naphthyl)methanol <=> 2-Naphthaldehyde. (2-Naphthyl)methanol + NAD+ <=> 2-Naphthaldehyde + NADH + H+ (R06927, EC 1.1.1.1). Catalysed by S-(hydroxymethyl)glutathione dehydrogenase / alcohol dehydrogenase: CUC49_08380; acetaldehyde dehydrogenase / alcohol dehydrogenase: CUC49_09025; alcohol dehydrogenase: CUC49_18515, fucO.
* 3-Hydroxy-5-oxohexanoate <=> 3-Hydroxy-5-oxohexanoyl-CoA. 3-Hydroxy-5-oxohexanoate + Acetyl-CoA <=> 3-Hydroxy-5-oxohexanoyl-CoA + Acetate (R07832, EC 2.8.3.8). Catalysed by acetate CoA/acetoacetate CoA-transferase alpha subunit: CUC49_11685; acetate CoA/acetoacetate CoA-transferase beta subunit: CUC49_11690; acetate CoA-transferase: CUC49_06595.
* Trinitrotoluene <=> 4-Hydroxylamino-2,6-dinitrotoluene. Trinitrotoluene + 2 NADPH + 2 H+ <=> 4-Hydroxylamino-2,6-dinitrotoluene + 2 NADP+ + H2O (R08014, EC 1.-.-.-). Catalysed by nitroreductase: CUC49_04080; nitroreductase / dihydropteridine reductase: CUC49_02615; N-ethylmaleimide reductase: CUC49_07215, CUC49_15385.
* 2,4-Diamino-6-nitrotoluene <=> 2,4-Diamino-6-hydroxylaminotoluene (R08034, EC 1.12.99.6). Catalysed by hydrogenase large subunit: CUC49_15520; hydrogenase small subunit: CUC49_15535.
* Trinitrotoluene <=> 4-Hydroxylamino-2,6-dinitrotoluene. Trinitrotoluene + 2 NADH + 2 H+ <=> 4-Hydroxylamino-2,6-dinitrotoluene + 2 NAD+ + H2O (R08017, EC 1.-.-.-). Catalysed by nitroreductase: CUC49_04080; nitroreductase / dihydropteridine reductase: CUC49_02615; N-ethylmaleimide reductase: CUC49_07215, CUC49_15385.
* Trinitrotoluene <=> 2-Hydroxylamino-4,6-dinitrotoluene. Trinitrotoluene + 2 NADH + 2 H+ <=> 2-Hydroxylamino-4,6-dinitrotoluene + 2 NAD+ + H2O (R08042, EC 1.-.-.-). Catalysed by nitroreductase: CUC49_04080; nitroreductase / dihydropteridine reductase: CUC49_02615; N-ethylmaleimide reductase: CUC49_07215, CUC49_15385.
* Nerol <=> cis-Citral. Nerol + NADP+ <=> cis-Citral + NADPH + H+ (R08083, EC 1.1.1.183). Catalysed by alcohol/geraniol dehydrogenase (NADP+): CUC49_22275.
* 5-Fluoromuconolactone <=> 2-Maleylacetate. 5-Fluoromuconolactone + H2O <=> 2-Maleylacetate + Hydrofluoric acid (R08120, EC 3.1.1.45). Catalysed by carboxymethylenebutenolidase: CUC49_19730.
* 4-Fluoromuconolactone <=> 2-Maleylacetate. 4-Fluoromuconolactone + H2O <=> 2-Maleylacetate + Hydrofluoric acid (R08121, EC 3.1.1.45). Catalysed by carboxymethylenebutenolidase: CUC49_19730.
* 2,3,5-Trichlorodienelactone <=> 2,3,5-Trichloromaleylacetate. 2,3,5-Trichlorodienelactone + H2O <=> 2,3,5-Trichloromaleylacetate (R09136, EC 3.1.1.45). Catalysed by carboxymethylenebutenolidase: CUC49_19730.
* 3-Chloro-2-methyldienelactone <=> 3-Chloro-2-methylmaleylacetate. 3-Chloro-2-methyldienelactone + H2O <=> 3-Chloro-2-methylmaleylacetate (R09220, EC 3.1.1.45). Catalysed by carboxymethylenebutenolidase: CUC49_19730.
* 2-Chloro-5-methyl-cis-dienelactone <=> 2-Chloro-5-methylmaleylacetate. 2-Chloro-5-methyl-cis-dienelactone + H2O <=> 2-Chloro-5-methylmaleylacetate (R09222, EC 3.1.1.45). Catalysed by carboxymethylenebutenolidase: CUC49_19730.
* Methanesulfonic acid <=> Sulfite. Methanesulfonic acid + Reduced FMN + Oxygen <=> FMN + Sulfite + H2O + Formaldehyde (R10206, EC 1.14.14.34, 1.14.14.5). Catalysed by FMN reductase: CUC49_04420; alkanesulfonate monooxygenase: ssuD (CUC49_04410).
* 2-Amino-2-deoxy-D-gluconate <=> D-Glucosaminate-6-phosphate. 2-Amino-2-deoxy-D-gluconate + Protein N(pi)-phospho-L-histidine <=> D-Glucosaminate-6-phosphate + Protein histidine (R10407, EC 2.7.1.203). Catalysed by D-glucosaminate PTS system EIIA component: CUC49_18975; D-glucosaminate PTS system EIIB component: CUC49_18970; D-glucosaminate PTS system EIIC component: CUC49_18965; D-glucosaminate PTS system EIID component: CUC49_18960.
* D-Glucosaminate-6-phosphate <=> 2-Dehydro-3-deoxy-6-phospho-D-gluconate. D-Glucosaminate-6-phosphate <=> 2-Dehydro-3-deoxy-6-phospho-D-gluconate + Ammonia (R10408, EC 4.3.1.29). Catalysed by D-glucosaminate-6-phosphate ammonia-lyase: CUC49_18955.
* 3,24-Dioxocholest-4-en-26-oyl-CoA <=> 3-Oxochol-4-en-24-oyl-CoA. 3,24-Dioxocholest-4-en-26-oyl-CoA + CoA <=> 3-Oxochol-4-en-24-oyl-CoA + Propanoyl-CoA (R13467, EC 2.3.1.16). Catalysed by acetyl-CoA acyltransferase: fadI, fadA.
* 3,22-Dioxochol-4-en-24-oyl-CoA <=> 3-Oxopregnene-20-carboxyl-CoA. 3,22-Dioxochol-4-en-24-oyl-CoA + CoA <=> 3-Oxopregnene-20-carboxyl-CoA + Acetyl-CoA (R13471, EC 2.3.1.16). Catalysed by acetyl-CoA acyltransferase: fadI, fadA.
* 3-[(3aS,4S,5R,7aS)-5-Hydroxy-7a-methyl-1-oxooctahydro-1H-inden-4-yl]-3-oxopropanoyl-CoA <=> (3aS,4S,5R,7aS)-5-Hydroxy-7a-methyl-1-oxooctahydro-1H-indene-4-carboxyl-CoA + Acetyl-CoA. 3-[(3aS,4S,5R,7aS)-5-Hydroxy-7a-methyl-1-oxooctahydro-1H-inden-4-yl]-3-oxopropanoyl-CoA + CoA <=> (3aS,4S,5R,7aS)-5-Hydroxy-7a-methyl-1-oxooctahydro-1H-indene-4-carboxyl-CoA + Acetyl-CoA (R13479, EC 2.3.1.16). Catalysed by acetyl-CoA acyltransferase: fadI, fadA.
* 9-Carboxy-6-methyl-3,7-dioxononanoyl-CoA <=> 7-Carboxy-4-methyl-5-oxoheptanoyl-CoA. 9-Carboxy-6-methyl-3,7-dioxononanoyl-CoA + CoA <=> 7-Carboxy-4-methyl-5-oxoheptanoyl-CoA + Acetyl-CoA (R13483, EC 2.3.1.16). Catalysed by acetyl-CoA acyltransferase: fadI, fadA.

Other genes on the map
* CUC49_14690: 5-dehydro-4-deoxy-D-glucuronate isomerase [K01815; EC 5.3.1.17]
* CUC49_14465: L-fucose mutarotase [K02431; EC 5.1.3.29]
* CUC49_11390: pentaheme c-type cytochrome TorC [K03532]
* CUC49_11380: molecular chaperone TorD [K03533]
* fdx (CUC49_13010): ISC system 2Fe-2S type ferredoxin [K04755]
* CUC49_14670: cupin domain-containing protein [K26933; EC 4.2.99.25]

Modules complete in this genome
* Pentose phosphate pathway (Pentose phosphate cycle) (M00004)
* Pentose phosphate pathway, oxidative phase, glucose-6P => ribulose-5P (M00006)
* Pentose phosphate pathway, non-oxidative phase, fructose-6P => ribose-5P (M00007)
* Entner-Doudoroff pathway, glucose-6P => glyceraldehyde-3P + pyruvate (M00008)
* Assimilatory sulfate reduction, sulfate => H2S (M00176)
* Trans-cinnamate degradation, trans-cinnamate => acetyl-CoA (M00545)
* Ascorbate degradation, ascorbate => D-xylulose-5P (M00550)
* Dissimilatory nitrate reduction, nitrate => ammonia (M00530)
* Galacturonate degradation, bacteria, galacturonate => pyruvate + glyceraldehyde-3P (M00631)
* Phosphate acetyltransferase-acetate kinase pathway, acetyl-CoA => acetate (M00579)
* CAM (Crassulacean acid metabolism), dark (M00168)
* Lysine degradation, bacteria, L-lysine => succinate (M00956)
* Methylcitrate cycle (M00982)
